Pathway: Carbon metabolism - Tepidanaerobacter acetatoxydans Re1
KEGG pathway tae01200
Organism: Tepidanaerobacter acetatoxydans Re1 (Prokaryotes > Bacteria > Clostridia > Tepidanaerobacter)
The steps and any description are KEGG's general ones. This genome's genes are matched to them by orthology.
Only part of this genome's gene assignments is listed here.
Class: Pathway map

Carbon metabolism is the most basic aspect of life. This map presents an overall view of central carbon metabolism, where the number of carbons is shown for each compound denoted by a circle, excluding a cofactor (CoA, CoM, THF, or THMPT) that is replaced by an asterisk. The map contains carbon utilization pathways of glycolysis (map00010), pentose phosphate pathway (map00030), and citrate cycle (map00020), and six known carbon fixation pathways (map00710 and map00720) as well as some pathways of methane metabolism (map00680). The six carbon fixation pathways are: (1) reductive pentose phosphate cycle (Calvin cycle) in plants and cyanobacteria that perform oxygenic photosynthesis, (2) reductive citrate cycle in photosynthetic green sulfur bacteria and some chemolithoautotrophs, (3) 3-hydroxypropionate bi-cycle in photosynthetic green nonsulfur bacteria, two variants of 4-hydroxybutyrate pathways in Crenarchaeota called (4) hydroxypropionate-hydroxybutyrate cycle and (5) dicarboxylate-hydroxybutyrate cycle, and (6) reductive acetyl-CoA pathway in methanogenic bacteria.

Glycolysis (Embden-Meyerhof pathway), glucose => pyruvate (module M00001, complete in this genome):
1. alpha-D-Glucose => alpha-D-Glucose 6-phosphate. ATP + alpha-D-Glucose <=> ADP + alpha-D-Glucose 6-phosphate (R01786, EC 2.7.1.1, 2.7.1.2). Catalysed by hexokinase: TepiRe1_1688; glucokinase: TepiRe1_0804.
2. alpha-D-Glucose 6-phosphate <=> D-Fructose 6-phosphate (R13199, EC 5.3.1.9). Catalysed by glucose/mannose-6-phosphate isomerase: TepiRe1_0750, TepiRe1_0806.
3. D-Fructose 6-phosphate => D-Fructose 1,6-bisphosphate. ATP + D-Fructose 6-phosphate <=> ADP + D-Fructose 1,6-bisphosphate (R00756, EC 2.7.1.11). Catalysed by 6-phosphofructokinase 1: pfkA (TepiRe1_0770); ATP-dependent phosphofructokinase / diphosphate-dependent phosphofructokinase: TepiRe1_0526, TepiRe1_2377.
4. D-Fructose 1,6-bisphosphate <=> Glycerone phosphate + D-Glyceraldehyde 3-phosphate (R01068, EC 4.1.2.13). Catalysed by fructose 1,6-bisphosphate aldolase/phosphatase: TepiRe1_1839; fructose-bisphosphate aldolase, class II: TepiRe1_0298, fba (TepiRe1_1813), TepiRe1_2307, fba (TepiRe1_2740).
5. Glycerone phosphate <=> D-Glyceraldehyde 3-phosphate. D-Glyceraldehyde 3-phosphate <=> Glycerone phosphate (R01015, EC 5.3.1.1). Catalysed by triosephosphate isomerase (TIM): tpiA (TepiRe1_2127).
6. D-Glyceraldehyde 3-phosphate <=> 3-Phospho-D-glyceroyl phosphate. D-Glyceraldehyde 3-phosphate + Orthophosphate + NAD+ <=> 3-Phospho-D-glyceroyl phosphate + NADH + H+ (R01061, EC 1.2.1.12). Catalysed by glyceraldehyde 3-phosphate dehydrogenase (phosphorylating): gapA (TepiRe1_2130).
7. 3-Phospho-D-glyceroyl phosphate <=> 3-Phospho-D-glycerate. ATP + 3-Phospho-D-glycerate <=> ADP + 3-Phospho-D-glyceroyl phosphate (R01512, EC 2.7.2.3). Catalysed by phosphoglycerate kinase: pgk (TepiRe1_2128).
8. 3-Phospho-D-glycerate <=> 2-Phospho-D-glycerate. 2-Phospho-D-glycerate <=> 3-Phospho-D-glycerate (R01518, EC 5.4.2.12). Catalysed by 2,3-bisphosphoglycerate-independent phosphoglycerate mutase: pgm (TepiRe1_2126).
9. 2-Phospho-D-glycerate <=> Phosphoenolpyruvate. 2-Phospho-D-glycerate <=> Phosphoenolpyruvate + H2O (R00658, EC 4.2.1.11). Catalysed by enolase 1/2/3: eno (TepiRe1_2125).
10. Phosphoenolpyruvate => Pyruvate. ATP + Pyruvate <=> ADP + Phosphoenolpyruvate (R00200, EC 2.7.1.40). Catalysed by pyruvate kinase: pyk (TepiRe1_0771).

Pentose phosphate pathway, non-oxidative phase, fructose-6P => ribose-5P (module M00007, complete in this genome):
1. D-Fructose 6-phosphate + D-Glyceraldehyde 3-phosphate <=> D-Erythrose 4-phosphate + D-Xylulose 5-phosphate (R01067, EC 2.2.1.1). Catalysed by transketolase: TepiRe1_1797, TepiRe1_1798, TepiRe1_2104, TepiRe1_2105, TepiRe1_2251, TepiRe1_2252.
2. D-Erythrose 4-phosphate + D-Fructose 6-phosphate <=> Sedoheptulose 7-phosphate + D-Glyceraldehyde 3-phosphate. Sedoheptulose 7-phosphate + D-Glyceraldehyde 3-phosphate <=> D-Erythrose 4-phosphate + D-Fructose 6-phosphate (R08575, EC 2.2.1.2). Catalysed by transaldolase: tal (TepiRe1_1084).
3. Sedoheptulose 7-phosphate + D-Glyceraldehyde 3-phosphate <=> D-Ribose 5-phosphate + D-Xylulose 5-phosphate (R01641, EC 2.2.1.1). Catalysed by transketolase: TepiRe1_1797, TepiRe1_1798, TepiRe1_2104, TepiRe1_2105, TepiRe1_2251, TepiRe1_2252.
4. D-Xylulose 5-phosphate <=> D-Ribulose 5-phosphate. D-Ribulose 5-phosphate <=> D-Xylulose 5-phosphate (R01529, EC 5.1.3.1). Catalysed by ribulose-phosphate 3-epimerase: rpe (TepiRe1_1573).
5. D-Ribulose 5-phosphate <=> D-Ribose 5-phosphate. D-Ribose 5-phosphate <=> D-Ribulose 5-phosphate (R01056, EC 5.3.1.6). Catalysed by ribose 5-phosphate isomerase B: ywlF (TepiRe1_2274), TepiRe1_2386.

Glycine cleavage system (module M00621, complete in this genome):
1. Glycine + Lipoylprotein <=> [Protein]-S8-aminomethyldihydrolipoyllysine + CO2 (R03425, EC 1.4.4.2). Catalysed by glycine cleavage system P protein (glycine dehydrogenase) subunit 1: gcvPA (TepiRe1_0385); glycine cleavage system P protein (glycine dehydrogenase) subunit 2: gcvPB (TepiRe1_0386).
2. [Protein]-S8-aminomethyldihydrolipoyllysine + Tetrahydrofolate <=> Dihydrolipoylprotein + 5,10-Methylenetetrahydrofolate + Ammonia (R04125, EC 2.1.2.10). Catalysed by glycine cleavage system T protein (aminomethyltransferase): gcvT (TepiRe1_0383).
3. Dihydrolipoylprotein => Lipoylprotein. Dihydrolipoylprotein + NAD+ <=> Lipoylprotein + NADH + H+ (R03815, EC 1.8.1.4). Catalysed by dihydrolipoyl dehydrogenase: acoL (TepiRe1_0343), LPD (TepiRe1_0608), acoL (TepiRe1_0701).
4. From the substrate of step 2: Glycine + Tetrahydrofolate => Ammonia + 5,10-Methylenetetrahydrofolate. Glycine + Tetrahydrofolate + NAD+ <=> 5,10-Methylenetetrahydrofolate + Ammonia + CO2 + NADH + H+ (R01221, EC 1.4.1.27). Catalysed by glycine cleavage system P protein (glycine dehydrogenase) subunit 1: gcvPA; glycine cleavage system P protein (glycine dehydrogenase) subunit 2: gcvPB; dihydrolipoyl dehydrogenase: acoL, LPD; glycine cleavage system T protein (aminomethyltransferase): gcvT; glycine cleavage system H protein: gcvH (TepiRe1_0344), gcvH (TepiRe1_0384), gcvH (TepiRe1_0614).

Pyruvate oxidation, pyruvate => acetyl-CoA (module M00307, complete in this genome):
1. Pyruvate + Thiamin diphosphate => 2-(alpha-Hydroxyethyl)thiamine diphosphate. Reaction R00014.
2. 2-(alpha-Hydroxyethyl)thiamine diphosphate + Enzyme N6-(lipoyl)lysine => [Dihydrolipoyllysine-residue acetyltransferase] S-acetyldihydrolipoyllysine + Thiamin diphosphate. Reaction R03270.
3. [Dihydrolipoyllysine-residue acetyltransferase] S-acetyldihydrolipoyllysine => Acetyl-CoA + Enzyme N6-(dihydrolipoyl)lysine. Acetyl-CoA + Enzyme N6-(dihydrolipoyl)lysine <=> CoA + [Dihydrolipoyllysine-residue acetyltransferase] S-acetyldihydrolipoyllysine (R02569, EC 2.3.1.12). Catalysed by pyruvate dehydrogenase E2 component (dihydrolipoyllysine-residue acetyltransferase): TepiRe1_0700.
* Alternative to steps 1-3: Pyruvate => Acetyl-CoA. Pyruvate + CoA + NAD+ <=> Acetyl-CoA + CO2 + NADH + H+ (R00209, EC 1.2.1.104). Catalysed by dihydrolipoyl dehydrogenase: acoL, LPD; pyruvate dehydrogenase E2 component (dihydrolipoyllysine-residue acetyltransferase): TepiRe1_0700. Alternatively: 2 Reduced ferredoxin + Acetyl-CoA + CO2 + 2 H+ <=> 2 Oxidized ferredoxin + Pyruvate + CoA (R01196, EC 1.2.7.1, 1.2.7.11). Catalysed by pyruvate ferredoxin oxidoreductase alpha subunit: porA (TepiRe1_2369); pyruvate ferredoxin oxidoreductase beta subunit: porB (TepiRe1_2368); pyruvate ferredoxin oxidoreductase delta subunit: TepiRe1_2370; pyruvate ferredoxin oxidoreductase gamma subunit: porC (TepiRe1_2371); 2-oxoglutarate/2-oxoacid ferredoxin oxidoreductase subunit alpha: korA (TepiRe1_1413); 2-oxoglutarate/2-oxoacid ferredoxin oxidoreductase subunit beta: korB (TepiRe1_1414); pyruvate-ferredoxin/flavodoxin oxidoreductase: ydbK (TepiRe1_2143). Alternatively: Pyruvate + CoA + Oxidized flavodoxin <=> Acetyl-CoA + CO2 + Reduced flavodoxin (R10866, EC 1.2.8.1). Catalysed by pyruvate-ferredoxin/flavodoxin oxidoreductase: ydbK.
4. Enzyme N6-(dihydrolipoyl)lysine => Enzyme N6-(lipoyl)lysine. Enzyme N6-(dihydrolipoyl)lysine + NAD+ <=> Enzyme N6-(lipoyl)lysine + NADH + H+ (R07618, EC 1.8.1.4). Catalysed by dihydrolipoyl dehydrogenase: acoL, LPD.

Cysteine biosynthesis, serine => cysteine (module M00021, complete in this genome):
1. L-Serine => O-Acetyl-L-serine. L-Serine + Acetyl-CoA <=> O-Acetyl-L-serine + CoA (R00586, EC 2.3.1.30). Catalysed by serine O-acetyltransferase: cysE (TepiRe1_2341).
2. O-Acetyl-L-serine + Hydrogen sulfide => L-Cysteine. O-Acetyl-L-serine + Hydrogen sulfide <=> L-Cysteine + Acetate (R00897, EC 2.5.1.47). Catalysed by cysteine synthase: cysK (TepiRe1_0834).

Phosphate acetyltransferase-acetate kinase pathway, acetyl-CoA => acetate (module M00579, complete in this genome):
1. Acetyl-CoA <=> Acetyl phosphate. Acetyl-CoA + Orthophosphate <=> CoA + Acetyl phosphate (R00230, EC 2.3.1.8). Catalysed by phosphate acetyltransferase: pta (TepiRe1_1559).
2. Acetyl phosphate <=> Acetate. ATP + Acetate <=> ADP + Acetyl phosphate (R00315, EC 2.7.2.1). Catalysed by acetate kinase: ackA (TepiRe1_1558).

Reductive pentose phosphate cycle (Calvin cycle) (module M00165, partly present):
1. CO2 + D-Ribulose 1,5-bisphosphate => 3-Phospho-D-glycerate. Reaction R00024.
2. 3-Phospho-D-glycerate <=> 3-Phospho-D-glyceroyl phosphate. Reaction R01512 (pgk), as in step 7 of module M00001.
3. 3-Phospho-D-glyceroyl phosphate <=> D-Glyceraldehyde 3-phosphate. Reaction R01061 (gapA), as in step 6 of module M00001.
4. D-Glyceraldehyde 3-phosphate <=> Glycerone phosphate. Reaction R01015 (tpiA), as in step 5 of module M00001.
5. D-Glyceraldehyde 3-phosphate + Glycerone phosphate <=> D-Fructose 1,6-bisphosphate. Reaction R01068 (TepiRe1_1839, TepiRe1_0298, fba, TepiRe1_2307), as in step 4 of module M00001.
6. D-Fructose 1,6-bisphosphate => D-Fructose 6-phosphate. D-Fructose 1,6-bisphosphate + H2O <=> D-Fructose 6-phosphate + Orthophosphate (R00762, EC 3.1.3.11). Catalysed by fructose 1,6-bisphosphate aldolase/phosphatase: TepiRe1_1839.
7. D-Fructose 6-phosphate + D-Glyceraldehyde 3-phosphate <=> D-Erythrose 4-phosphate + D-Xylulose 5-phosphate. Reaction R01067 (TepiRe1_1797, TepiRe1_1798, TepiRe1_2104, TepiRe1_2105, TepiRe1_2251, TepiRe1_2252), as in step 1 of module M00007.
8. D-Erythrose 4-phosphate + Glycerone phosphate => Sedoheptulose 1,7-bisphosphate. Sedoheptulose 1,7-bisphosphate <=> Glycerone phosphate + D-Erythrose 4-phosphate (R01829, EC 4.1.2.13). Catalysed by fructose-bisphosphate aldolase, class II: TepiRe1_0298, fba, TepiRe1_2307.
9. From the product of step 7: D-Erythrose 4-phosphate + D-Fructose 6-phosphate <=> Sedoheptulose 7-phosphate + D-Glyceraldehyde 3-phosphate. Reaction R08575 (tal), as in step 2 of module M00007.
10. From the product of step 8: Sedoheptulose 1,7-bisphosphate => Sedoheptulose 7-phosphate. Reaction R01845.
11. Sedoheptulose 7-phosphate + D-Glyceraldehyde 3-phosphate <=> D-Ribose 5-phosphate + D-Xylulose 5-phosphate. Reaction R01641 (TepiRe1_1797, TepiRe1_1798, TepiRe1_2104, TepiRe1_2105, TepiRe1_2251, TepiRe1_2252), as in step 3 of module M00007.
12. D-Ribose 5-phosphate <=> D-Ribulose 5-phosphate. Reaction R01056 (ywlF, TepiRe1_2386), as in step 5 of module M00007.
13. From the product of step 11: D-Xylulose 5-phosphate <=> D-Ribulose 5-phosphate. Reaction R01529 (rpe), as in step 4 of module M00007.
14. D-Ribulose 5-phosphate => D-Ribulose 1,5-bisphosphate. Reaction R01523.

Pentose phosphate pathway (Pentose phosphate cycle) (module M00004, partly present):
1. beta-D-Glucose 6-phosphate => D-Glucono-1,5-lactone 6-phosphate. Reaction R02736 or R10907.
2. D-Glucono-1,5-lactone 6-phosphate => 6-Phospho-D-gluconate. Reaction R02035.
3. 6-Phospho-D-gluconate => D-Ribulose 5-phosphate. 6-Phospho-D-gluconate + NADP+ <=> D-Ribulose 5-phosphate + CO2 + NADPH + H+ (R01528, EC 1.1.1.44). Catalysed by 6-phosphogluconate dehydrogenase: gndA (TepiRe1_1889). Alternatively: 6-Phospho-D-gluconate + NAD+ <=> D-Ribulose 5-phosphate + CO2 + NADH + H+ (R10221, EC 1.1.1.343). Catalysed by 6-phosphogluconate dehydrogenase: gndA.
4. D-Ribulose 5-phosphate <=> D-Xylulose 5-phosphate. Reaction R01529 (rpe), as in step 4 of module M00007.
5. From the product of step 3: D-Ribulose 5-phosphate <=> D-Ribose 5-phosphate. Reaction R01056 (ywlF, TepiRe1_2386), as in step 5 of module M00007.
6. D-Ribose 5-phosphate + D-Xylulose 5-phosphate <=> Sedoheptulose 7-phosphate + D-Glyceraldehyde 3-phosphate. Reaction R01641 (TepiRe1_1797, TepiRe1_1798, TepiRe1_2104, TepiRe1_2105, TepiRe1_2251, TepiRe1_2252), as in step 3 of module M00007.
7. Sedoheptulose 7-phosphate + D-Glyceraldehyde 3-phosphate <=> D-Erythrose 4-phosphate + D-Fructose 6-phosphate. Reaction R08575 (tal), as in step 2 of module M00007.
8. D-Erythrose 4-phosphate + D-Xylulose 5-phosphate <=> D-Fructose 6-phosphate + D-Glyceraldehyde 3-phosphate. Reaction R01067 (TepiRe1_1797, TepiRe1_1798, TepiRe1_2104, TepiRe1_2105, TepiRe1_2251, TepiRe1_2252), as in step 1 of module M00007.
9. D-Fructose 6-phosphate <=> alpha-D-Glucose 6-phosphate. Reaction R13199 (TepiRe1_0750, TepiRe1_0806), as in step 2 of module M00001.
10. alpha-D-Glucose 6-phosphate <=> beta-D-Glucose 6-phosphate (R02739, EC 5.3.1.9). Catalysed by glucose/mannose-6-phosphate isomerase: TepiRe1_0750, TepiRe1_0806.

Reductive acetyl-CoA pathway (Wood-Ljungdahl pathway) (module M00377, partly present):
1. CO2 <=> CO. CO + H2O + 2 Oxidized ferredoxin <=> CO2 + 2 Reduced ferredoxin + 2 H+ (R07157, EC 1.2.7.4). Catalysed by anaerobic carbon-monoxide dehydrogenase iron sulfur subunit: cooF (TepiRe1_0597); anaerobic carbon-monoxide dehydrogenase catalytic subunit: cooS (TepiRe1_0598).
2. From the substrate of step 1: CO2 => Formate. Reaction R00134 or R12754.
3. Formate + Tetrahydrofolate => 10-Formyltetrahydrofolate. Tetrahydrofolate + Formate + ATP <=> ADP + Orthophosphate + 10-Formyltetrahydrofolate (R00943, EC 6.3.4.3). Catalysed by formate--tetrahydrofolate ligase: fhs (TepiRe1_0338), fhs (TepiRe1_0600).
4. 10-Formyltetrahydrofolate => 5,10-Methenyltetrahydrofolate. 5,10-Methenyltetrahydrofolate + H2O <=> 10-Formyltetrahydrofolate + H+ (R01655, EC 3.5.4.9). Catalysed by methylenetetrahydrofolate dehydrogenase (NADP+) / methenyltetrahydrofolate cyclohydrolase: folD (TepiRe1_0340), TepiRe1_0604; methenyltetrahydrofolate cyclohydrolase: TepiRe1_0339, TepiRe1_0602, fchA (TepiRe1_0842).
5. 5,10-Methenyltetrahydrofolate => 5,10-Methylenetetrahydrofolate. 5,10-Methylenetetrahydrofolate + NADP+ <=> 5,10-Methenyltetrahydrofolate + NADPH (R01220, EC 1.5.1.5). Catalysed by methylenetetrahydrofolate dehydrogenase (NADP+) / methenyltetrahydrofolate cyclohydrolase: folD, TepiRe1_0604.
6. 5,10-Methylenetetrahydrofolate => 5-Methyltetrahydrofolate. 5-Methyltetrahydrofolate + NAD+ <=> 5,10-Methylenetetrahydrofolate + NADH + H+ (R07168, EC 1.5.1.54). Catalysed by methylenetetrahydrofolate reductase (NADH): TepiRe1_0342, TepiRe1_0607.
7. CO + 5-Methyltetrahydrofolate => Tetrahydrofolate + Acetyl-CoA. 5-Methyltetrahydrofolate + Co(I) corrinoid protein + H+ <=> Methyl-Co(III) corrinoid protein + Tetrahydrofolate (R02289, EC 2.1.1.258). Catalysed by 5-methyltetrahydrofolate corrinoid/iron sulfur protein methyltransferase: acsE (TepiRe1_0337), TepiRe1_0612. Then: Acetyl-CoA + Co(I) corrinoid protein + H+ <=> CO + Methyl-Co(III) corrinoid protein + CoA (R08433, EC 2.3.1.169). Catalysed by acetyl-CoA synthase: TepiRe1_0613. Alternatively: Tetrahydrofolate + Acetyl-CoA <=> 5-Methyltetrahydrofolate + CoA + CO (R10243, EC 2.1.1.258, 2.3.1.169). Catalysed by acetyl-CoA decarbonylase/synthase, CODH/ACS complex subunit delta: acsD (TepiRe1_0610); acetyl-CoA decarbonylase/synthase, CODH/ACS complex subunit gamma: acsC (TepiRe1_0611); acetyl-CoA synthase: TepiRe1_0613; 5-methyltetrahydrofolate corrinoid/iron sulfur protein methyltransferase: acsE, TepiRe1_0612.

Semi-phosphorylative Entner-Doudoroff pathway, gluconate => glycerate-3P (module M00308, partly present):
1. D-Gluconic acid => 2-Dehydro-3-deoxy-D-gluconate. Reaction R01538.
2. 2-Dehydro-3-deoxy-D-gluconate => 2-Dehydro-3-deoxy-6-phospho-D-gluconate. ATP + 2-Dehydro-3-deoxy-D-gluconate <=> ADP + 2-Dehydro-3-deoxy-6-phospho-D-gluconate (R01541, EC 2.7.1.45). Catalysed by 2-dehydro-3-deoxygluconokinase: TepiRe1_1976.
3. 2-Dehydro-3-deoxy-6-phospho-D-gluconate <=> D-Glyceraldehyde 3-phosphate + Pyruvate (R05605, EC 4.1.2.14). Catalysed by 2-dehydro-3-deoxyphosphogluconate aldolase / (4S)-4-hydroxy-2-oxoglutarate aldolase: TepiRe1_1977.
4. D-Glyceraldehyde 3-phosphate <=> 3-Phospho-D-glyceroyl phosphate. Reaction R01061 (gapA), as in step 6 of module M00001.
5. 3-Phospho-D-glyceroyl phosphate <=> 3-Phospho-D-glycerate. Reaction R01512 (pgk), as in step 7 of module M00001.

Serine biosynthesis, glycerate-3P => serine (module M00020, partly present):
1. 3-Phospho-D-glycerate => 3-Phosphonooxypyruvate. 3-Phospho-D-glycerate + NAD+ <=> 3-Phosphonooxypyruvate + NADH + H+ (R01513, EC 1.1.1.95). Catalysed by D-3-phosphoglycerate dehydrogenase / 2-oxoglutarate reductase: TepiRe1_0482, serA (TepiRe1_1539), TepiRe1_2308.
2. 3-Phosphonooxypyruvate => O-Phospho-L-serine. O-Phospho-L-serine + 2-Oxoglutarate <=> 3-Phosphonooxypyruvate + L-Glutamate (R04173, EC 2.6.1.52). Catalysed by phosphoserine aminotransferase: serC (TepiRe1_0164).
3. O-Phospho-L-serine => L-Serine. Reaction R00582.

Citrate cycle, first carbon oxidation, oxaloacetate => 2-oxoglutarate (module M00010, partly present):
1. Oxaloacetate + Acetyl-CoA <=> Citrate. Reaction R00351.
2. Citrate => Isocitrate. Citrate <=> cis-Aconitate + H2O (R01325, EC 4.2.1.3). Catalysed by aconitate hydratase: TepiRe1_0167, TepiRe1_2446, ybhJ (TepiRe1_2447). Then: Isocitrate <=> cis-Aconitate + H2O (R01900, EC 4.2.1.3). Catalysed by aconitate hydratase: TepiRe1_0167, TepiRe1_2446, ybhJ. Alternatively: Citrate <=> Isocitrate (R01324, EC 4.2.1.3). Catalysed by aconitate hydratase: TepiRe1_0167, TepiRe1_2446, ybhJ.
3. Isocitrate <=> 2-Oxoglutarate. Isocitrate + NAD+ <=> 2-Oxoglutarate + CO2 + NADH + H+ (R00709, EC 1.1.1.41). Catalysed by isocitrate dehydrogenase (NAD+): IDH (TepiRe1_0168), TepiRe1_2448.

Propanoyl-CoA metabolism, propanoyl-CoA => succinyl-CoA (module M00741, partly present):
1. Propanoyl-CoA => (S)-Methylmalonyl-CoA. Reaction R01859.
2. (S)-Methylmalonyl-CoA => (R)-Methylmalonyl-CoA. (R)-Methylmalonyl-CoA <=> (S)-Methylmalonyl-CoA (R02765, EC 5.1.99.1). Catalysed by methylmalonyl-CoA/ethylmalonyl-CoA epimerase: TepiRe1_1420.
3. (R)-Methylmalonyl-CoA <=> Succinyl-CoA (R00833, EC 5.4.99.2). Catalysed by methylmalonyl-CoA mutase, N-terminal domain: mutB (TepiRe1_1417); methylmalonyl-CoA mutase, C-terminal domain: mamA (TepiRe1_1418).

Further reactions:
* Fumarate <=> (S)-Malate. (S)-Malate <=> Fumarate + H2O (R01082, EC 4.2.1.2). Catalysed by fumarate hydratase subunit alpha: fumA (TepiRe1_0545), fumA (TepiRe1_0567); fumarate hydratase subunit beta: fumB (TepiRe1_0546), fumB (TepiRe1_0568).
* Crotonoyl-CoA <=> (S)-3-Hydroxybutanoyl-CoA. (S)-3-Hydroxybutanoyl-CoA <=> Crotonoyl-CoA + H2O (R03026, EC 4.2.1.150). Catalysed by short-chain-enoyl-CoA hydratase: paaF (TepiRe1_1966).
* (R)-3-Hydroxybutanoyl-CoA <=> Crotonoyl-CoA. (R)-3-Hydroxybutanoyl-CoA <=> Crotonoyl-CoA + H2O (R03027, EC 4.2.1.55). Catalysed by 3-hydroxybutyryl-CoA dehydratase: TepiRe1_1968.
* (2S)-Ethylmalonyl-CoA <=> (2R)-Ethylmalonyl-CoA (R09979, EC 5.1.99.1). Catalysed by methylmalonyl-CoA/ethylmalonyl-CoA epimerase: TepiRe1_1420.
* Pyruvate => Phosphoenolpyruvate. ATP + Pyruvate + Orthophosphate <=> AMP + Phosphoenolpyruvate + Diphosphate (R00206, EC 2.7.9.1). Catalysed by pyruvate, orthophosphate dikinase: ppdK (TepiRe1_1218).
* Succinyl-CoA <=> 2-Oxoglutarate. 2 Reduced ferredoxin + Succinyl-CoA + CO2 + 2 H+ <=> 2 Oxidized ferredoxin + 2-Oxoglutarate + CoA (R01197, EC 1.2.7.11, 1.2.7.3). Catalysed by 2-oxoglutarate/2-oxoacid ferredoxin oxidoreductase subunit alpha: korA; 2-oxoglutarate/2-oxoacid ferredoxin oxidoreductase subunit beta: korB; 2-oxoglutarate ferredoxin oxidoreductase subunit delta: TepiRe1_1412; 2-oxoglutarate ferredoxin oxidoreductase subunit gamma: korC (TepiRe1_1415).
* Glycine => L-Serine. 5,10-Methylenetetrahydrofolate + Glycine + H2O <=> Tetrahydrofolate + L-Serine (R00945, EC 2.1.2.1). Catalysed by glycine hydroxymethyltransferase: glyA (TepiRe1_2273).
* (S)-Malate <=> Pyruvate. (S)-Malate + NAD+ <=> Pyruvate + CO2 + NADH + H+ (R00214, EC 1.1.1.38). Catalysed by malate dehydrogenase (oxaloacetate-decarboxylating): ytsJ (TepiRe1_0547), ytsJ (TepiRe1_1944).
* CO2 <=> Formylmethanofuran. Formylmethanofuran + 2 Oxidized ferredoxin + H2O <=> Methanofuran + 2 Reduced ferredoxin + CO2 + 2 H+ (R03015, EC 1.2.7.12). Catalysed by formylmethanofuran dehydrogenase subunit E: TepiRe1_0367.
* Acetyl-CoA => 5-Methyl-5,6,7,8-tetrahydromethanopterin. Acetyl-CoA + 5,6,7,8-Tetrahydromethanopterin <=> CoA + 5-Methyl-5,6,7,8-tetrahydromethanopterin + CO (R09096). Catalysed by acetyl-CoA decarbonylase/synthase, CODH/ACS complex subunit delta: acsD; acetyl-CoA decarbonylase/synthase, CODH/ACS complex subunit gamma: acsC.
* Fumarate <=> Succinate. Fumarate + Coenzyme M + Coenzyme B <=> Succinate + Coenzyme M 7-mercaptoheptanoylthreonine-phosphate heterodisulfide (R10660, EC 1.3.4.1). Catalysed by fumarate reductase (CoM/CoB) subunit A: TepiRe1_0453.
* Dimethylamine => 2-(Methylthio)ethanesulfonate. Dimethylamine + Coenzyme M <=> 2-(Methylthio)ethanesulfonate + Methylamine (R09999, EC 2.1.1.247, 2.1.1.249). Catalysed by dimethylamine corrinoid protein: TepiRe1_0328.
* Oxaloacetate => Phosphoenolpyruvate. ATP + Oxaloacetate <=> ADP + Phosphoenolpyruvate + CO2 (R00341, EC 4.1.1.49). Catalysed by phosphoenolpyruvate carboxykinase (ATP): pckA (TepiRe1_0184).
* CO => Acetyl-CoA. Acetyl-CoA + Tetrahydrosarcinapterin <=> CoA + 5-Methyl-H4SPT + CO (R10219). Catalysed by acetyl-CoA decarbonylase/synthase, CODH/ACS complex subunit delta: acsD; acetyl-CoA decarbonylase/synthase, CODH/ACS complex subunit gamma: acsC.
* D-Ribose 5-phosphate <=> 5-Phospho-alpha-D-ribose 1-diphosphate. ATP + D-Ribose 5-phosphate <=> AMP + 5-Phospho-alpha-D-ribose 1-diphosphate (R01049, EC 2.7.6.1). Catalysed by ribose-phosphate pyrophosphokinase: prs (TepiRe1_0094).
* L-Glutamate => L-threo-3-Methylaspartate. L-threo-3-Methylaspartate <=> L-Glutamate (R00262, EC 5.4.99.1). Catalysed by methylaspartate mutase sigma subunit: mamA (TepiRe1_0117); methylaspartate mutase epsilon subunit: glmE (TepiRe1_0119).
* L-threo-3-Methylaspartate => Mesaconate. L-threo-3-Methylaspartate <=> Mesaconate + Ammonia (R03696, EC 4.3.1.2). Catalysed by methylaspartate ammonia-lyase: TepiRe1_0120.
* (S)-3-Hydroxybutanoyl-CoA <=> Acetoacetyl-CoA. (S)-3-Hydroxybutanoyl-CoA + NADP+ <=> Acetoacetyl-CoA + NADPH + H+ (R01976, EC 1.1.1.157). Catalysed by 3-hydroxybutyryl-CoA dehydrogenase: TepiRe1_2102.
* 2-Oxoglutarate => Succinyl-CoA. 2-Oxoglutarate + CoA + NAD+ <=> Succinyl-CoA + CO2 + NADH + H+ (R08549, EC 1.2.1.105). Catalysed by dihydrolipoyl dehydrogenase: acoL, LPD.
* alpha-D-Glucose 6-phosphate <=> beta-D-Fructose 6-phosphate (R02740, EC 5.3.1.9). Catalysed by glucose/mannose-6-phosphate isomerase: TepiRe1_0750, TepiRe1_0806.
* L-Serine => Ammonia + Pyruvate. L-Serine <=> Pyruvate + Ammonia (R00220, EC 4.3.1.17, 4.3.1.19). Catalysed by L-serine dehydratase: TepiRe1_0443; threonine dehydratase: TepiRe1_0175.
* Formylmethanofuran => Formate. Formylmethanofuran + H2O <=> Formate + Methanofuran (R08060, EC 1.2.7.12). Catalysed by formylmethanofuran dehydrogenase subunit E: TepiRe1_0367.
* D-Gluconic acid => 6-Phospho-D-gluconate. ATP + D-Gluconic acid <=> ADP + 6-Phospho-D-gluconate (R01737, EC 2.7.1.12). Catalysed by gluconokinase: TepiRe1_1891.

Modules complete in this genome:
* Cysteine biosynthesis, serine => cysteine (M00021)
* Glycolysis, core module involving three-carbon compounds (M00002)
* PRPP biosynthesis, ribose-5P => PRPP (M00005)
* Glycolysis (Embden-Meyerhof pathway), glucose => pyruvate (M00001)
* Pentose phosphate pathway, non-oxidative phase, fructose-6P => ribose-5P (M00007)
* Glycine cleavage system (M00621)
* Phosphate acetyltransferase-acetate kinase pathway, acetyl-CoA => acetate (M00579)
* Pyruvate oxidation, pyruvate => acetyl-CoA (M00307)
